One subsystem of BF_LR (itsamit/BovineGut), a genome-scale metabolic model of an organism or community that the file does not name: 22 reactions and 18 genes.
The model file names no subsystems; reactions are grouped by the subsystem or pathway that their identifiers have in BiGG, VMH, KEGG or MetaCyc, so a group may be only a fragment of its pathway.

1. dimethyallyl diphosphate:NADP+ oxidoreductase, EC 1.17.1.2
   1-Hydroxy-2-methyl-2-butenyl 4-diphosphate + NADPH + H+ => DMAPP + H2O + NADP  (c0bf)
   Genes: fig|6666666.1032887.peg.3748

2. Dimethylallyl-diphosphate:isopentenyl-diphosphate, EC 2.5.1.1
   Isopentenyldiphosphate + DMAPP => Geranyldiphosphate + PPi + H+  (c0bf)
   Genes: unknown gene and (fig|6666666.1032887.peg.3363) and unknown genes

3. Geranyl-diphosphate:isopentenyl-diphosphate geranyltrans-transferase, EC 2.5.1.10
   Isopentenyldiphosphate + Geranyldiphosphate => PPi + H+ + Farnesyldiphosphate  (c0bf)
   Genes: unknown genes and (fig|6666666.1032887.peg.3363) and unknown gene) or fig|6666666.1032887.peg.3363

4. trans trans Farnesyl diphosphate isopentenyl diphosphate farnesyltranstransferase, EC 2.5.1.29
   Isopentenyldiphosphate + Farnesyldiphosphate => Geranylgeranyl diphosphate + PPi + H+  (c0bf)
   Genes: fig|6666666.1032887.peg.2249

5. Undecaprenyl diphosphate synthase, EC 2.5.1.31
   8 Isopentenyldiphosphate + Farnesyldiphosphate <=> Bactoprenyl diphosphate + 8 PPi + 8 H+  (c0bf)
   Genes: fig|6666666.1032887.peg.3337

6. 1-Deoxy-D-xylulose-5-phosphate isomeroreductase, EC 1.1.1.267
   2-C-methyl-D-erythritol4-phosphate + NADP <=> 1-deoxy-D-xylulose5-phosphate + NADPH + H+  (c0bf)
   Genes: fig|6666666.1032887.peg.3339

7. 1-hydroxy-2-methyl-2-(E)-butenyl 4-diphosphate reductase (dmpp), EC 1.17.1.2
   NADH + H+ + 1-Hydroxy-2-methyl-2-butenyl 4-diphosphate => H2O + NAD + DMAPP  (c0bf)
   Genes: fig|6666666.1032887.peg.3748

8. ATP:(R)-mevalonate 5-phosphotransferase, EC 2.7.1.36
   Mevalonic acid + ATP <=> 5-phosphomevalonate + ADP + H+  (c0bf)
   Genes: fig|6666666.1032887.peg.825 or fig|6666666.1032887.peg.1024

9. isopentenyl diphosphate NAD plus oxidoreductase, EC 1.17.1.2
   NADH + H+ + 1-Hydroxy-2-methyl-2-butenyl 4-diphosphate => H2O + NAD + Isopentenyldiphosphate  (c0bf)
   Genes: fig|6666666.1032887.peg.3748

10. CTP: 2-C-Methyl-D-erythritol 4-phosphate cytidylyltransferase, EC 2.7.7.60
   CTP + 2-C-methyl-D-erythritol4-phosphate <=> PPi + 4--cytidine5-diphospho-2-C-methyl-D-erythritol  (c0bf)
   Genes: fig|6666666.1032887.peg.1892

11. ATP 4 Cytidine 5 diphospho 2 C methyl D erythritol 2 phosphotransferase, EC 2.7.1.148
   4--cytidine5-diphospho-2-C-methyl-D-erythritol + ATP <=> ADP + H+ + 2-phospho-4--cytidine5-diphospho-2-C-methyl-D-erythritol  (c0bf)
   Genes: fig|6666666.1032887.peg.3126

12. 2 Phospho 4 cytidine 5 diphospho 2 C methyl D erythritol CMP lyase cyclizing, EC 4.6.1.12
   2-phospho-4--cytidine5-diphospho-2-C-methyl-D-erythritol <=> 2-C-methyl-D-erythritol2-4-cyclodiphosphate + CMP  (c0bf)
   Genes: fig|6666666.1032887.peg.2467

13. isopentenyl-diphosphate:NAD(P)+ oxidoreductase, EC 1.17.1.2
   NADPH + H+ + 1-Hydroxy-2-methyl-2-butenyl 4-diphosphate => H2O + NADP + Isopentenyldiphosphate  (c0bf)
   Genes: fig|6666666.1032887.peg.3748

14. ATP:(R)-mevalonate 5-phosphotransferase, EC 2.7.1.36
   Mevalonic acid + ATP <=> 5-phosphomevalonate + ADP + H+  (c0lr)
   Genes: fig|6666666.1104740.peg.1287 or fig|6666666.1104740.peg.108

15. ATP:(R)-5-phosphomevalonate phosphotransferase, EC 2.7.4.2
   ATP + H+ + 5-phosphomevalonate <=> ADP + 5-diphosphomevalonate  (c0lr)
   Genes: fig|6666666.1104740.peg.1285

16. ATP R 5 diphosphomevalonate carboxy lyase adding ATP isopentenyl diphosphate forming, EC 4.1.1.33
   5-diphosphomevalonate + ATP => ADP + Phosphate + CO2 + Isopentenyldiphosphate  (c0lr)
   Genes: fig|6666666.1104740.peg.1286

17. Isopentenyl-diphosphate delta3-delta2-isomerase, EC 5.3.3.2
   Isopentenyldiphosphate <=> DMAPP  (c0lr)
   Genes: fig|6666666.1104740.peg.1284

18. Dimethylallyl-diphosphate:isopentenyl-diphosphate, EC 2.5.1.1
   Isopentenyldiphosphate + DMAPP => Geranyldiphosphate + PPi + H+  (c0lr)
   Genes: (fig|6666666.1104740.peg.124) and unknown genes

19. Geranyl-diphosphate:isopentenyl-diphosphate geranyltrans-transferase, EC 2.5.1.10
   Isopentenyldiphosphate + Geranyldiphosphate => PPi + H+ + Farnesyldiphosphate  (c0lr)
   Genes: ((fig|6666666.1104740.peg.124) and unknown genes or fig|6666666.1104740.peg.124

20. Undecaprenyl diphosphate synthase, EC 2.5.1.31
   8 Isopentenyldiphosphate + Farnesyldiphosphate <=> Bactoprenyl diphosphate + 8 PPi + 8 H+  (c0lr)
   Genes: fig|6666666.1104740.peg.1239

21. 2E 6E farnesyl diphosphate isopentenyl diphosphate farnesyltranstransferase adding 3 isopentenyl units, EC 2.5.1.83
   Farnesyldiphosphate + 3 Isopentenyldiphosphate => 3 H+ + 3 PPi + all-trans-Hexaprenyl diphosphate  (c0lr)
   Genes: unknown gene

22. Mevalonate NAD plus oxidoreductase CoA acetylating, EC 1.1.1.88
   2 NAD + CoA + Mevalonic acid <=> 2 NADH + 2 H+ + HMG-CoA  (c0lr)
   Genes: fig|6666666.1104740.peg.2143

Genes: fig|6666666.1032887.peg.3748, fig|6666666.1032887.peg.2249, fig|6666666.1032887.peg.3339, fig|6666666.1032887.peg.2467, fig|6666666.1032887.peg.3126, fig|6666666.1032887.peg.825, fig|6666666.1032887.peg.1024, fig|6666666.1032887.peg.1892, fig|6666666.1032887.peg.3363, fig|6666666.1032887.peg.3337, fig|6666666.1104740.peg.1284, fig|6666666.1104740.peg.1286, fig|6666666.1104740.peg.1287, fig|6666666.1104740.peg.108, fig|6666666.1104740.peg.2143, fig|6666666.1104740.peg.124, fig|6666666.1104740.peg.1285, fig|6666666.1104740.peg.1239

Subsystem: Terpenoid backbone biosynthesis